One subsystem of iCN718 strain model 470.1345, a genome-scale metabolic model of Acinetobacter baumannii strain 470.1345: 9 reactions and 15 genes.

reaction | equation | compartment | EC | gene rule | PMID
TAM2 | Dodecanoyl-ACP + FADH2 + O2 <-> Acyl carrier protein + Beta hydroxy dodecanoic acid + FAD | cytosol | - | ABAYE2014 | -
TAM1 | Dodecanoyl-ACP + O2 + Rubredoxin reduced <-> Acyl carrier protein + Beta hydroxy dodecanoic acid + Rubredoxin oxidized | cytosol | - | ABAYE2014 | -
TAM3 | O2 + Rubredoxin reduced + Tetradecanoyl-ACP <-> Acyl carrier protein + Beta hydroxy tetradecanoic acid + Rubredoxin oxidized | cytosol | - | ABAYE2014 | -
TAM4 | FADH2 + O2 + Tetradecanoyl-ACP <-> Acyl carrier protein + Beta hydroxy tetradecanoic acid + FAD | cytosol | - | ABAYE2014 | -
Rubredoxin oxidoreductase | NADH + 2 Rubredoxin oxidized <-> H+ + NAD+ + 2 Rubredoxin reduced | cytosol | - | (ABAYE1067 or ABAYE2799) or ABAYE2843 | -
TAM5 | Alkane + O2 + Rubredoxin reduced <-> Primary alcohol + Rubredoxin oxidized | cytosol | - | ABAYE2014 | -
ALCDHYD | NAD+ + Primary alcohol <-> Aldehyde + NADH | cytosol | - | ABAYE0763 or ABAYE1463 or ABAYE1522 or ABAYE1861 or p2ABAYE0004 or p3ABAYE0020 or p3ABAYE0024 | -
ALDDHYD | Aldehyde + NAD+ <-> 0.041 Beta hydroxy dodecanoic acid + 0.015 Decanoic acid + 0.048 Dodecanoic acid + 0.017 Heptadecanoic acid + 0.016 Heptadecenoic acid + 0.281 Hexadecanoic acid + 0.192 Hexadecenoic acid + NADH + 0.008 Octadecanoic acid + 0.375 Octadecenoic acid + 0.003 Pentadecanoic acid + 0.003 Tetradecanoic acid | cytosol | - | ABAYE1028 or ABAYE1460 or ABAYE2333 or ABAYE2837 | -
FDR | NADPH + Rubredoxin oxidized <-> H+ + NADP+ + Rubredoxin reduced | cytosol | - | ABAYE2843 | -

Subsystem: Fatty acid metabolism